One subsystem of Path2Models BMID000000141682, a genome-scale metabolic model of Leptospira biflexa serovar Patoc (strain Patoc 1 / Ames): 13 reactions and 10 genes.
The model assigns no subsystems; reactions are grouped by the KEGG pathway of their KEGG reaction, so a group may be only a fragment of its pathway. Arrows are two-way because the pipeline did not curate directions.

1. L-aspartate:oxygen oxidoreductase, EC 1.4.3.16
   H(+) + hydrogen peroxide + Iminoaspartate <=> dioxygen + L-aspartate(1-)  (intracellular)
   Genes: LBF_0455
   KEGG R00481

2. L-aspartate:NADP+ oxidoreductase (deaminating), EC 1.4.1.21
   H(+) + H(+) + Iminoaspartate + NADPH <=> L-aspartate(1-) + NADP(+)  (intracellular)
   Genes: LBF_0455
   KEGG R07407

3. L-aspartate:NAD+ oxidoreductase (deaminating), EC 1.4.1.21
   H(+) + H(+) + NADH(2-) + Iminoaspartate <=> L-aspartate(1-) + NAD(+)  (intracellular)
   Genes: LBF_0455
   KEGG R07410

4. Deamido-NAD+:L-glutamine amido-ligase (AMP-forming), EC 6.3.1.5, 6.3.5.1
   H2O + ATP + deamido-NAD(2-) + L-glutamine zwitterion <=> H(+) + diphosphate(3-) + AMP + NAD(+) + L-glutamate  (intracellular)
   Genes: LBF_1277
   KEGG R00257

5. ATP:nicotinamide-nucleotide adenylyltransferase, EC 2.7.7.1, 2.7.7.18
   H(+) + ATP + beta-nicotinamide D-ribonucleotide <=> diphosphate(3-) + NAD(+)  (intracellular)
   Genes: LBF_1726
   KEGG R00137

6. NADPH:NAD+ oxidoreductase, EC 1.6.1.1, 1.6.1.2
   NADPH + NAD(+) <=> NADH(2-) + NADP(+)  (intracellular)
   Genes: LBF_4139 or LBF_0175 or LBF_0176 or LBF_3121
   KEGG R00112

7. ATP:NAD+ 2'-phosphotransferase, EC 2.7.1.23
   H(+) + NADP(+) + ADP <=> ATP + NAD(+)  (intracellular)
   Genes: LBF_0175 or LBF_0176 or LBF_3121 or LBF_4139
   KEGG R00104

8. deamido-NAD+:ammonia ligase (AMP-forming), EC 6.3.1.5, 6.3.5.1
   H(+) + diphosphate(3-) + AMP + NAD(+) <=> NH4(+) + ATP + deamido-NAD(2-)  (intracellular)
   Genes: LBF_1277
   KEGG R00189

9. ATP:nicotinamide-nucleotide adenylyltransferase, EC 2.7.7.1, 2.7.7.18
   H(+) + nicotinate beta-D-ribonucleotide + ATP <=> diphosphate(3-) + deamido-NAD(2-)  (intracellular)
   Genes: LBF_1726
   KEGG R03005

10. Nicotinate-nucleotide:pyrophosphate phosphoribosyltransferase (carboxylating), EC 2.4.2.19
   2 H(+) + 5-phosphoribosyl diphosphate + quinolinate(2-) <=> diphosphate(3-) + CO(2) + nicotinate beta-D-ribonucleotide  (intracellular)
   Genes: LBF_2259
   KEGG R03348

11. Nicotinate D-ribonucleotide phosphohydrolase, EC 3.1.3.5
   nicotinate beta-D-ribonucleotide + H2O <=> beta-D-ribosylnicotinate + phosphate  (intracellular)
   Genes: LBF_0439
   KEGG R03346

12. glycerone phosphate:iminosuccinate alkyltransferase (cyclizing), EC 2.5.1.72
   Iminoaspartate + glycerone phosphate <=> 2 H2O + quinolinate(2-) + phosphate  (intracellular)
   Genes: LBF_0312
   KEGG R04292

13. Nicotinamide ribonucleotide phosphohydrolase, EC 3.1.3.5
   H2O + beta-nicotinamide D-ribonucleotide <=> beta-nicotinamide D-riboside + phosphate  (intracellular)
   Genes: LBF_0439
   KEGG R02323

Subsystem: Nicotinate and nicotinamide metabolism